Phosphatidylcholine Biosynthesis PC(20:4(5Z,8Z,11Z,14Z)/24:0) (SMP0014735, PW015606)

Organism: Homo sapiens
Category: Metabolite Pathway / Metabolic

Description:
Phosphatidylcholines (PC) are a class of phospholipids that incorporate a phosphocholine headgroup into a diacylglycerol backbone. They are the most abundant phospholipid in eukaryotic cell membranes and has both structural and signalling roles. In eukaryotes, there exist two phosphatidylcholine biosynthesis pathways: the Kennedy pathway and the methylation pathway. The Kennedy pathway begins with the direct phosphorylation of free choline into phosphocholine followed by conversion into CDP-choline and subsequently phosphatidylcholine. It is the major synthesis route in animals. The methylation pathway involves the 3 successive methylations of phosphatidylethanolamine to form phosphatidylcholine. The first reaction of the Kennedy pathway involves the cytosol-localized enzyme choline/ethanolamine kinase catalyzing the conversion of choline into phosphocholine. Second, choline-phosphate cytidylyltransferase, localized to the endoplasmic reticulum membrane, catalyzes the conversion of phosphocholine to CDP-choline. Last, choline/ethanolaminephosphotransferase catalyzes phosphatidylcholine biosynthesis from CDP-choline. It requires either magnesium or manganese ions as cofactors. A parallel Kennedy pathway forms phosphatidylethanolamine from ethanolamine - the only difference being a different enzyme, ethanolamine-phosphate cytidylyltransferase, catalyzing the second step. Phosphatidylethanolamine is also synthesized from phosphatidylserine in the mitochondrial membrane by phosphatidylserine decarboxylase. Phosphatidylethanolamine funnels into the methylation pathway in which phosphatidylethanolamine N-methyltransferase (PEMT) then catalyzes three sequential N-methylation steps to convert phosphatidylethanolamine to phosphatidylcholine. PEMT uses S-adenosyl-L-methionine as a methyl donor.

Reactions and transport:
1. PS(20:4(5Z,8Z,11Z,14Z)/24:0) => PE(20:4(5Z,8Z,11Z,14Z)/24:0) + Carbon dioxide; catalyst: Phosphatidylserine decarboxylase proenzyme (PISD)
2. PE(20:4(5Z,8Z,11Z,14Z)/24:0) + S-Adenosylmethionine => S-Adenosylhomocysteine + PE-NMe(20:4(5Z,8Z,11Z,14Z)/24:0); catalyst: Phosphatidylethanolamine N-methyltransferase (PEMT)
3. PE-NMe(20:4(5Z,8Z,11Z,14Z)/24:0) + S-Adenosylmethionine => S-Adenosylhomocysteine + PE-NMe2(20:4(5Z,8Z,11Z,14Z)/24:0); catalyst: Phosphatidylethanolamine N-methyltransferase (PEMT); EC 2.1.1.71
4. PE-NMe2(20:4(5Z,8Z,11Z,14Z)/24:0) + S-Adenosylmethionine => S-Adenosylhomocysteine + PC(20:4(5Z,8Z,11Z,14Z)/24:0); catalyst: Phosphatidylethanolamine N-methyltransferase (PEMT); EC 2.1.1.71
5. Ethanolamine + Adenosine triphosphate => Adenosine diphosphate + Hydrogen Ion + O-Phosphoethanolamine; catalyst: Choline kinase alpha (CHKA); EC 2.7.1.82
6. Cytidine triphosphate + O-Phosphoethanolamine => CDP-Ethanolamine + Pyrophosphate; catalyst: Ethanolamine-phosphate cytidylyltransferase (PCYT2); EC 2.7.7.14
7. CDP-Ethanolamine + DG(20:4(5Z,8Z,11Z,14Z)/24:0/0:0) => Cytidine monophosphate + PE(20:4(5Z,8Z,11Z,14Z)/24:0); catalyst: Choline/ethanolaminephosphotransferase 1 (CEPT1)
8. Choline + Adenosine triphosphate => Adenosine diphosphate + Phosphorylcholine; catalyst: Choline kinase alpha (CHKA)
9. Cytidine triphosphate + Phosphorylcholine => CDP-Choline + Pyrophosphate; catalyst: Choline-phosphate cytidylyltransferase A (PCYT1A); EC 2.7.7.15
10. CDP-Choline + DG(20:4(5Z,8Z,11Z,14Z)/24:0/0:0) => Cytidine monophosphate + PC(20:4(5Z,8Z,11Z,14Z)/24:0) + Hydrogen Ion; catalyst: Choline/ethanolaminephosphotransferase 1 (CEPT1)

Proteins:
Phosphatidylethanolamine N-methyltransferase (PEMT, Q9UBM1); Phosphatidylserine decarboxylase proenzyme (PISD, Q9UG56); Ethanolamine-phosphate cytidylyltransferase (PCYT2, Q99447); Choline/ethanolaminephosphotransferase 1 (CEPT1, Q9Y6K0); Choline kinase alpha (CHKA, P35790); Choline-phosphate cytidylyltransferase A (PCYT1A, P49585)

Metabolites:
Adenosine diphosphate; Adenosine triphosphate; CDP-Choline; CDP-Ethanolamine; Carbon dioxide; Choline; Cytidine monophosphate; Cytidine triphosphate; DG(20:4(5Z,8Z,11Z,14Z)/24:0/0:0); Ethanolamine; Hydrogen Ion; O-Phosphoethanolamine; PC(20:4(5Z,8Z,11Z,14Z)/24:0); PE(20:4(5Z,8Z,11Z,14Z)/24:0); PE-NMe(20:4(5Z,8Z,11Z,14Z)/24:0); PE-NMe2(20:4(5Z,8Z,11Z,14Z)/24:0); PS(20:4(5Z,8Z,11Z,14Z)/24:0); Phosphorylcholine; Pyrophosphate; S-Adenosylhomocysteine; S-Adenosylmethionine

References:
PMID 19915674, PMID 22791820, PMID 10893425, PMID 24387990, PMID 24387991, PMID 7918629, PMID 9083101, PMID 14702039